Glycerophospholipid metabolism in an organism or community that the file does not name
Subsystem of GCF_051064475.1 (pascalaldo/bigg_models_data), a genome-scale metabolic model of an organism or community that the file does not name. It holds 11 reactions and 9 genes.
The model file names no subsystems; reactions are grouped by the subsystem or pathway that their identifiers have in BiGG, VMH, KEGG or MetaCyc, so a group may be only a fragment of its pathway.

1. Cardiolipin synthase (n-C16:0) (CLPNS160)
   2 Phosphatidylglycerol (dihexadecanoyl, n-C16:0) ⇌ Cardiolipin (tetrahexadecanoyl, n-C16:0) + Glycerol  (cytosol)
   Genes: CLOINNGCF_051064475_21120
   MetaNetX MNXR96784

2. CLS
   CDP-1,2-dihexadecanoylglycerol + Phosphatidylglycerol (dihexadecanoyl, n-C16:0) ⇌ Cardiolipin (tetrahexadecanoyl, n-C16:0) + CMP + H+  (cytosol)

3. Diacylglycerol kinase (n-C16:0) (DAGK160), EC 2.7.1.107
   1,2-Diacyl-sn-glycerol (dihexadecanoyl, n-C16:0) + ATP → ADP + H+ + 1,2-dihexadecanoyl-sn-glycerol 3-phosphate  (cytosol)
   Genes: CLOINNGCF_051064475_07880
   MetaNetX MNXR97094

4. CDP-diacylglycerol synthetase (n-C16:0) (DASYN160), EC 2.7.7.41
   CTP + H+ + 1,2-dihexadecanoyl-sn-glycerol 3-phosphate → CDP-1,2-dihexadecanoylglycerol + Diphosphate  (cytosol)
   Genes: CLOINNGCF_051064475_11195 or CLOINNGCF_051064475_20145
   MetaNetX MNXR97157

5. Phosphatidylglycerol synthase (n-C16:0) (PGSA160), EC 2.7.8.5
   CDP-1,2-dihexadecanoylglycerol + Glycerol 3-phosphate → CMP + H+ + Phosphatidylglycerophosphate (dihexadecanoyl, n-C16:0)  (cytosol)
   Genes: CLOINNGCF_051064475_05250
   MetaNetX MNXR102592

6. Glycerol 3 phosphate dehydrogenase  NAD (G3PD1ir), EC 1.1.1.8, 1.1.1.94
   Dihydroxyacetone phosphate + H+ + Nicotinamide adenine dinucleotide - reduced ⇌ Glycerol 3-phosphate + Nicotinamide adenine dinucleotide  (cytosol)
   Genes: CLOINNGCF_051064475_08030 or CLOINNGCF_051064475_13560 or CLOINNGCF_051064475_23175
   Rhea 11092, 11093; KEGG R00842; MetaNetX MNXR99876

7. Phosphatidylglycerol phosphate phosphatase (periplasm, n-C16:0) (PGPP160pp), EC 3.1.3.27
   H2O + Phosphatidylglycerophosphate (dihexadecanoyl, n-C16:0) → Phosphatidylglycerol (dihexadecanoyl, n-C16:0) + Phosphate  (periplasm)
   MetaNetX MNXR102563

8. Cardiolipin synthase (periplasmic, n-C16:0) (CLPNS160pp)
   2 Phosphatidylglycerol (dihexadecanoyl, n-C16:0) ⇌ Cardiolipin (tetrahexadecanoyl, n-C16:0) + Glycerol  (periplasm)
   MetaNetX MNXR96784

9. Cardiolipin hydrolase (periplasm, n-C16:0) (CLPNH160pp)
   Cardiolipin (tetrahexadecanoyl, n-C16:0) + H2O → H+ + 1,2-dihexadecanoyl-sn-glycerol 3-phosphate + Phosphatidylglycerol (dihexadecanoyl, n-C16:0)  (periplasm)
   MetaNetX MNXR96777

10. Phosphatidate phosphatase (periplasmic, n-C16:0) (PAPA160pp), EC 3.1.3.4
   H2O + 1,2-dihexadecanoyl-sn-glycerol 3-phosphate → 1,2-Diacyl-sn-glycerol (dihexadecanoyl, n-C16:0) + Phosphate  (periplasm)
   MetaNetX MNXR102350

11. Sulfite reductase (SO3R)
   5 H+ + 3 Nicotinamide adenine dinucleotide - reduced + Sulfite → 3 H2O + Hydrogen sulfide + 3 Nicotinamide adenine dinucleotide  (cytosol)
   Genes: CLOINNGCF_051064475_12185
   KEGG R10146; MetaNetX MNXR104457